One subsystem of The Consensus Genome-Scale Metabolic Model of Yeast (uditakankananonononono/weird-11-ai-evolved-biofactories), a genome-scale metabolic model of Saccharomyces cerevisiae S288C: 34 reactions.

reaction | equation | compartment | EC | gene rule | PMID
ergosterol transport | ergosterol [cytoplasm] ⇌ ergosterol [lipid particle] | several | - | - | -
H+ diffusion | H+ [cytoplasm] ⇌ H+ [lipid particle] | several | - | - | -
coenzyme A: cytoplasm to LP | coenzyme A [cytoplasm] ⇌ coenzyme A [lipid particle] | several | - | - | 22672422
hexadecanoate (n-C16:0) transport, cytoplasm-lipid particle | palmitate [cytoplasm] ⇌ palmitate [lipid particle] | several | - | - | -
hexadecenoate (n-C16:1) transport, cytoplasm-lipid particle | palmitoleate [cytoplasm] ⇌ palmitoleate [lipid particle] | several | - | - | -
octadecanoate (n-C18:0) transport, cytoplasm-lipid particle | stearate [cytoplasm] ⇌ stearate [lipid particle] | several | - | - | -
octadecenoate (n-C18:1) transport, cytoplasm-lipid particle | oleate [cytoplasm] ⇌ oleate [lipid particle] | several | - | - | -
lauroyl-CoA transport, cytoplasm-lipid particle | lauroyl-CoA [cytoplasm] ⇌ lauroyl-CoA [lipid particle] | several | - | - | -
myristoyl-CoA transport, cytoplasm-lipid particle | myristoyl-CoA [cytoplasm] ⇌ myristoyl-CoA [lipid particle] | several | - | - | -
palmitoyl-CoA transport, cytoplasm-lipid particle | palmitoyl-CoA [cytoplasm] ⇌ palmitoyl-CoA [lipid particle] | several | - | - | -
palmitoleoyl-CoA transport, cytoplasm-lipid particle | palmitoleoyl-CoA(4-) [cytoplasm] ⇌ palmitoleoyl-CoA(4-) [lipid particle] | several | - | - | -
stearoyl-CoA transport, cytoplasm-lipid particle | stearoyl-CoA [cytoplasm] ⇌ stearoyl-CoA [lipid particle] | several | - | - | -
oleoyl-CoA transport, cytoplasm-lipid particle | oleoyl-CoA [cytoplasm] ⇌ oleoyl-CoA [lipid particle] | several | - | - | -
glycerol 3-phosphate transport, cytoplasm-lipid particle | glycerol 3-phosphate [cytoplasm] ⇌ glycerol 3-phosphate [lipid particle] | several | - | - | -
dihydroxyacetone phosphate transport, cytoplasm-lipid particle | dihydroxyacetone phosphate [cytoplasm] ⇌ dihydroxyacetone phosphate [lipid particle] | several | - | - | -
NADPH transport, cytoplasm-lipid particle | NADPH [cytoplasm] ⇌ NADPH [lipid particle] | several | - | - | -
NADP(+) transport, cytoplasm-lipid particle | NADP(+) [cytoplasm] ⇌ NADP(+) [lipid particle] | several | - | - | -
ATP transport, cytoplasm-lipid particle | ATP [cytoplasm] ⇌ ATP [lipid particle] | several | - | - | -
AMP transport, cytoplasm-lipid particle | AMP [cytoplasm] ⇌ AMP [lipid particle] | several | - | - | -
diphosphate transport, cytoplasm-lipid particle | diphosphate [cytoplasm] ⇌ diphosphate [lipid particle] | several | - | - | -
diglyceride (1-16:0, 2-16:1) transport, cytoplasm-lipid particle | diglyceride (1-16:0, 2-16:1) [cytoplasm] ⇌ diglyceride (1-16:0, 2-16:1) [lipid particle] | several | - | - | -
diglyceride (1-16:1, 2-16:1) transport, cytoplasm-lipid particle | diglyceride (1-16:1, 2-16:1) [cytoplasm] ⇌ diglyceride (1-16:1, 2-16:1) [lipid particle] | several | - | - | -
diglyceride (1-18:0, 2-16:1) transport, cytoplasm-lipid particle | diglyceride (1-18:0, 2-16:1) [cytoplasm] ⇌ diglyceride (1-18:0, 2-16:1) [lipid particle] | several | - | - | -
diglyceride (1-18:1, 2-16:1) transport, cytoplasm-lipid particle | diglyceride (1-18:1, 2-16:1) [cytoplasm] ⇌ diglyceride (1-18:1, 2-16:1) [lipid particle] | several | - | - | -
diglyceride (1-16:0, 2-18:1) transport, cytoplasm-lipid particle | diglyceride (1-16:0, 2-18:1) [cytoplasm] ⇌ diglyceride (1-16:0, 2-18:1) [lipid particle] | several | - | - | -
diglyceride (1-16:1, 2-18:1) transport, cytoplasm-lipid particle | diglyceride (1-16:1, 2-18:1) [cytoplasm] ⇌ diglyceride (1-16:1, 2-18:1) [lipid particle] | several | - | - | -
diglyceride (1-18:0, 2-18:1) transport, cytoplasm-lipid particle | diglyceride (1-18:0, 2-18:1) [cytoplasm] ⇌ diglyceride (1-18:0, 2-18:1) [lipid particle] | several | - | - | -
diglyceride (1-18:1, 2-18:1) transport, cytoplasm-lipid particle | diglyceride (1-18:1, 2-18:1) [cytoplasm] ⇌ diglyceride (1-18:1, 2-18:1) [lipid particle] | several | - | - | -
H2O transport, cytoplasm-lipid particle | H2O [cytoplasm] ⇌ H2O [lipid particle] | several | - | - | -
glycerol transport, lipid particle-cytoplasm | glycerol [lipid particle] ⇌ glycerol [cytoplasm] | several | - | - | -
docosanoyl-CoA transport, lipid particle-cytoplasm | docosanoyl-CoA [lipid particle] ⇌ docosanoyl-CoA [cytoplasm] | several | - | - | -
tetracosanoyl-CoA transport, lipid particle-cytoplasm | tetracosanoyl-CoA [lipid particle] ⇌ tetracosanoyl-CoA [cytoplasm] | several | - | - | -
hexacosanoyl-CoA transport, lipid particle-cytoplasm | hexacosanoyl-CoA [lipid particle] ⇌ hexacosanoyl-CoA [cytoplasm] | several | - | - | -
farnesyl diphosphate transport | farnesyl diphosphate [cytoplasm] ⇌ farnesyl diphosphate [lipid particle] | several | - | - | -

Subsystem: Transport [c, lp]